bin3.fa_assembly.RAST.mdl (vicru93/Community-scale-metabolic-modelling-in-AD): Glyoxylate and dicarboxylate metabolism
Organism: an organism or community that the file does not name
5 reactions and 11 genes.
The model file names no subsystems; reactions are grouped by the subsystem or pathway that their identifiers have in BiGG, VMH, KEGG or MetaCyc, so a group may be only a fragment of its pathway.

reaction | equation | compartment | EC | gene rule | PMID
rxn00245_c0: (R,R)-tartrate hydro-lyase (oxaloacetate-forming) | Tartrate -> H2O + Oxaloacetate | cytosol | 4.2.1.32 | bin3.fa_assembly.RAST.CDS.1187 | -
rxn00006_c0: hydrogen-peroxide:hydrogen-peroxide oxidoreductase | 2 H2O + O2 -> 2 H2O2 | cytosol | 1.11.1.6, 1.11.1.21 | (bin3.fa_assembly.RAST.CDS.1103 and bin3.fa_assembly.RAST.CDS.1103_mRNA) or (bin3.fa_assembly.RAST.CDS.3778_mRNA and bin3.fa_assembly.RAST.CDS.3778) | -
rxn00980_c0: 2-Phosphoglycolate phosphohydrolase | H2O + 2-Phosphoglycolate -> Phosphate + Glycolate | cytosol | 3.1.3.18 | bin3.fa_assembly.RAST.CDS.1590_mRNA and bin3.fa_assembly.RAST.CDS.1590 | -
rxn00336_c0: isocitrate glyoxylate-lyase (succinate-forming) | Isocitrate -> Succinate + Glyoxalate | cytosol | 4.1.3.1 | - | -
rxn05734_c0: aldehyde dehydrogenase (glyoxylate, NAD) | H2O + NAD + Glyoxalate <-> NADH + 2 H+ + Oxalate | cytosol | - | bin3.fa_assembly.RAST.CDS.2847_mRNA and bin3.fa_assembly.RAST.CDS.3601 and bin3.fa_assembly.RAST.CDS.2847 and bin3.fa_assembly.RAST.CDS.3601_mRNA | -

Genes: bin3.fa_assembly.RAST.CDS.1187, bin3.fa_assembly.RAST.CDS.2847_mRNA, bin3.fa_assembly.RAST.CDS.3601, bin3.fa_assembly.RAST.CDS.2847, bin3.fa_assembly.RAST.CDS.3601_mRNA, bin3.fa_assembly.RAST.CDS.1103, bin3.fa_assembly.RAST.CDS.1103_mRNA, bin3.fa_assembly.RAST.CDS.3778_mRNA, bin3.fa_assembly.RAST.CDS.3778, bin3.fa_assembly.RAST.CDS.1590_mRNA, bin3.fa_assembly.RAST.CDS.1590